Published model iBsu1103: Methane metabolism
Organism: an organism that the file does not name
7 reactions and 8 genes.
The model file names no subsystems; reactions are grouped by the subsystem or pathway that their identifiers have in BiGG, VMH, KEGG or MetaCyc, so a group may be only a fragment of its pathway.

reaction | equation | compartment | EC | gene rule | PMID
(R)-2-phospho-3-sulfolactate phosphohydrolase | H2O + (2R)-Phosphosulfolactate → Phosphate + H+ + (2R)-3-Sulfolactate | cytosol | 3.1.3.71 | peg.1094 [peg_DOT_1094] | -
(2R)-O-phospho-3-sulfolactate sulfo-lyase | (2R)-Phosphosulfolactate ⇌ Phosphoenolpyruvate + Sulfite | cytosol | 4.4.1.19 | peg.1095 [peg_DOT_1095] | -
rxn03644 | D-arabino-6-Phospho-hex-3-ulose ⇌ D-fructose-6-phosphate | cytosol | 5.3.1.27 | peg.346 [peg_DOT_346] | -
ATP:D-fructose-6-phosphate 1-phosphotransferase | ATP + D-fructose-6-phosphate ⇌ ADP + D-fructose-1,6-bisphosphate | cytosol | 2.7.1.11 | peg.2922 [peg_DOT_2922] | -
D-Fructose-1,6-bisphosphate D-glyceraldehyde-3-phosphate-lyase | D-fructose-1,6-bisphosphate ⇌ Glycerone-phosphate + Glyceraldehyde3-phosphate | cytosol | 4.1.2.13 | peg.3719 [peg_DOT_3719] | -
D-Fructose-1,6-bisphosphate 1-phosphohydrolase | H2O + D-fructose-1,6-bisphosphate → Phosphate + H+ + D-fructose-6-phosphate | cytosol | 3.1.3.11 | peg.3716 [peg_DOT_3716] or peg.4025 [peg_DOT_4025] | -
methanol:NAD+ oxidoreductase | NAD + Methanol ⇌ NADH + Formaldehyde + H+ | cytosol | 1.1.1.244 | GROWMATCH | -